One subsystem of 364_or_mb1_mdr_rdr_dp_mb2_lib_bz_fix (JorgeAEP/JorgeEspejel_MasterThesis), a genome-scale metabolic model of an organism or community that the file does not name: 29 reactions and 4 genes.
The model file names no subsystems; reactions are grouped by the subsystem or pathway that their identifiers have in BiGG, VMH, KEGG or MetaCyc, so a group may be only a fragment of its pathway.

1. MNXR19104
   Chsterol c + NAD+ → Cholest-4-en-3-one + H+ + NADH  (cytosol)
   Genes: POLKBP_00196

2. MNXR19061
   H+ + NADH + O2 + Cholest-4-en-3-one → H2O + NAD+ + 26-Hydroxycholest-4-en-3-one  (cytosol)

3. CYP2
   26-Hydroxycholest-4-en-3-one + NAD+ → H+ + NADH + 26-Oxocholest-4-en-3-one  (cytosol)

4. CYP3
   H+ + NADH + O2 + 26-Oxocholest-4-en-3-one → 26-Carboxycholest-4-en-3-one + H2O + NAD+  (cytosol)

5. MNXR86378
   ATP + 26-Carboxycholest-4-en-3-one + CoA + 3 H+ → ADP + CoA-cholest-4-en-3-one C8 side chain + Phosphate  (cytosol)

6. MNXR87732
   FAD + CoA-cholest-4-en-3-one C8 side chain → FADH2 + CoA-24-ene-cholest-4-en-3-one C8 side chain  (cytosol)

7. ECHA191
   CoA-24-ene-cholest-4-en-3-one C8 side chain + H2O ⇌ CoA-24-hydroxy-cholest-4-en-3-one C8 side chain  (cytosol)

8. FADB2
   CoA-24-hydroxy-cholest-4-en-3-one C8 side chain + NAD+ → H+ + NADH + CoA-24-one-cholest-4-en-3-one C8 side chain  (cytosol)

9. MNXR76950
   CoA + CoA-24-one-cholest-4-en-3-one C8 side chain → CoA-cholest-4-en-3-one C5 side chain + Propanoyl-CoA  (cytosol)

10. MNXR87732
   FAD + CoA-cholest-4-en-3-one C5 side chain → FADH2 + CoA-22-ene-cholest-4-en-3-one C5 side chain  (cytosol)

11. ECHA192
   CoA-22-ene-cholest-4-en-3-one C5 side chain + H2O ⇌ CoA-22-hydroxy-cholest-4-en-3-one C5 side chain  (cytosol)

12. FADB3
   CoA-22-hydroxy-cholest-4-en-3-one C5 side chain + NAD+ → H+ + NADH + CoA-22-one-cholest-4-en-3-one C5 side chain  (cytosol)

13. MNXR22325
   CoA + CoA-22-one-cholest-4-en-3-one C5 side chain → Acetyl-CoA + CoA-cholest-4-en-3-one C3 side chain  (cytosol)

14. MNXR87738
   FAD + CoA-cholest-4-en-3-one C3 side chain → FADH2 + CoA-20-ene-cholest-4-en-3-one C5 side chain  (cytosol)

15. ECHA193
   CoA-20-ene-cholest-4-en-3-one C5 side chain + H2O ⇌ CoA-20-hydroxy-cholest-4-en-3-one C5 side chain  (cytosol)

16. MNXR76960
   CoA-20-hydroxy-cholest-4-en-3-one C5 side chain → Androst-4-ene-3,17-dione + 4 H+ + Propanoyl-CoA  (cytosol)

17. MNXR85993
   Androst-4-ene-3,17-dione + NAD+ → Androsta-1,4-diene-3,17-dione + H+ + NADH  (cytosol)
   Genes: POLKBP_01224

18. R09860
   Androsta-1,4-diene-3,17-dione + H+ + NADH + O2 → 9alpha-Hydroxyandrosta-1,4-diene-3,17-dione + H2O + NAD+  (cytosol)
   Genes: POLKBP_00842

19. MNXR19078
   9alpha-Hydroxyandrosta-1,4-diene-3,17-dione → Secophenol  (cytosol)

20. MNXR75761
   Reduced FMN + O2 + Secophenol → FMN + H2O + 3,4-Dihydroxy-9,10-secoandrosta-1,3,5(10)-triene-9,17-dione  (cytosol)

21. R04597
   3,4-Dihydroxy-9,10-secoandrosta-1,3,5(10)-triene-9,17-dione + O2 → 9,10-disecoandrosta-1(10),2-dien-4-oate + H+  (cytosol)

22. MNXR76953
   9,10-disecoandrosta-1(10),2-dien-4-oate + H2O → (2Z,4Z)-2-Hydroxyhexa-2,4-dienoic acid + 3-[(3aS,4S,7aS)-7a-Methyl-1,5-dioxo-octahydro-1H-inden-4-yl]propanoic acid  (cytosol)
   Genes: POLKBP_02469

23. R09960
   H2O + (2Z,4Z)-2-Hydroxyhexa-2,4-dienoic acid → 4-Hydroxy-2-oxohexanoic acid + H+  (cytosol)

24. MNXR22341
   ATP + CoA + 3-[(3aS,4S,7aS)-7a-Methyl-1,5-dioxo-octahydro-1H-inden-4-yl]propanoic acid → 3-[(3aS,4S,7aS)-7a-Methyl-1,5-dioxo-octahydro-1H-inden-4-yl]propanoyl-CoA; + Diphosphate + AMP  (cytosol)

25. HIPB
   H+ + 3-[(3aS,4S,7aS)-7a-Methyl-1,5-dioxo-octahydro-1H-inden-4-yl]propanoyl-CoA; + NADH → 5-hydroxy-3-[(3aS,4S,5R,7aS)-7a-methyl-1,5-dioxo-octahydro-1H-inden-4-yl]propanoyl-CoA + NAD+  (cytosol)

26. MNXR87739
   FAD + 5-hydroxy-3-[(3aS,4S,5R,7aS)-7a-methyl-1,5-dioxo-octahydro-1H-inden-4-yl]propanoyl-CoA → FADH2 + (2E)-3-[(3aS,4S,5R,7aS)-5-hydroxy-7a-methyl-1-oxo-octahydro-1H-inden-4-yl]prop-2-enoyl-CoA  (cytosol)

27. MNXR84970
   H2O + (2E)-3-[(3aS,4S,5R,7aS)-5-hydroxy-7a-methyl-1-oxo-octahydro-1H-inden-4-yl]prop-2-enoyl-CoA → 3-[(3aS,4S,5R,7aS)-5-hydroxy-7a-methyl-1-oxo-octahydro-1H-inden-4-yl]-3-hydroxypropanoyl-CoA  (cytosol)

28. MNXR22345
   3-[(3aS,4S,5R,7aS)-5-hydroxy-7a-methyl-1-oxo-octahydro-1H-inden-4-yl]-3-hydroxypropanoyl-CoA + NAD+ → H+ + 3-[(3aS,4S,5R,7aS)-5-hydroxy-7a-methyl-1-oxo-octahydro-1H-inden-4-yl]-3-oxopropanoyl-CoA + NADH  (cytosol)

29. HIAA
   H2O + 3-[(3aS,4S,5R,7aS)-5-hydroxy-7a-methyl-1-oxo-octahydro-1H-inden-4-yl]-3-oxopropanoyl-CoA → Acetyl-CoA + 3-[(3aS,4S,5R,7aS)-5-hydroxy-7a-methyl-1-oxo-octahydro-1H-indene-4-carboxylate  (cytosol)

Subsystem: Cholesterol degradation